Gut microbiome atlas model msp_0455: Porphyrin and chlorophyll metabolism
Organism: Candidatus Gastranaerophilales sp1 (metagenomic species pangenome msp_0455)
19 reactions.
The model file names no subsystems; reactions are grouped by the subsystem or pathway that their identifiers have in BiGG, VMH, KEGG or MetaCyc, so a group may be only a fragment of its pathway.

- 2 5-Aminolevulinate -> 2 H2O + H+ + Porphobilinogen in the cytosol. 5-Aminolevulinate hydro-lyase(adding 5-aminolevulinate and (EC 4.2.1.24), no gene assigned.
- H2O + 4 Porphobilinogen -> 4 NH3 + Hydroxymethylbilane in the cytosol. Porphobilinogen ammonia-lyase (polymerizing) (EC 2.5.1.61, 4.3.1.8), no gene assigned.
- Hydroxymethylbilane <-> H2O + UroporphyrinogenIII in the cytosol. Hydroxymethylbilane hydro-lyase(cyclizing) (EC 4.2.1.75), no gene assigned.
- 5-Aminolevulinate <-> L-Glutamate1-semialdehyde in the cytosol. (S)-4-Amino-5-oxopentanoate 4,5-aminomutase (EC 5.4.3.8), no gene assigned.
- NADPH + H+ + L-Glutamyl-tRNA-Glu <-> NADP + L-Glutamate1-semialdehyde + tRNA-Glu in the cytosol. L-glutamate-semialdehyde: NADP+ (EC 1.2.1.70), no gene assigned.
- ATP + L-Glutamate + H+ + tRNA-Glu -> PPi + AMP + L-Glutamyl-tRNA-Glu in the cytosol. L-Glutamate:tRNA(Glu) ligase (AMP-forming) (EC 6.1.1.17, 6.1.1.24), no gene assigned.
- Nicotinate ribonucleotide + Dimethylbenzimidazole <-> H+ + Niacin + alpha-Ribazole 5'-phosphate in the cytosol. Nicotinate-nucleotide:dimethylbenzimidazole (EC 2.4.2.21), no gene assigned.
- H2O + alpha-Ribazole 5'-phosphate -> Phosphate + H+ + alpha-Ribazole in the cytosol. alpha-ribazole 5-phosphate phosphatase (EC 3.1.3.73), no gene assigned.
- H+ + Precorrin 8 <-> Hydrogenobyrinate in the cytosol. Precorrin 8X 11,12-methylmutase (EC 5.4.1.2), no gene assigned.
- 2 S-Adenosyl-L-methionine + CoproporphyrinogenIII <-> 2 CO2 + 2 L-Methionine + ProtoporphyrinogenIX + 2 5'-Deoxyadenosine in the cytosol. coproporphyrinogen-III:S-adenosyl-L-methionine (EC 1.3.99.22), no gene assigned.
- ATP + Cbl <-> Calomide + Triphosphate in the cytosol. cob(I)alamin adenosyltransferase (EC 2.5.1.17), no gene assigned.
- Triphosphate + Adenosyl cobyrinate diamide -> ATP + Cob(I)yrinate diamide in the cytosol. ATP:cob(I)yrinic acid-a,c-diamide Cobeta-adenosyltransferase (EC 2.5.1.17), no gene assigned.
- Triphosphate + Adenosyl cobinamide -> ATP + Cobinamide in the cytosol. ATP:cobinamide Cobeta-adenosyltransferase (EC 2.5.1.17), no gene assigned.
- H2O + ATP + Co2+ + Hydrogenobyrinate diamide <-> ADP + Phosphate + 2 H+ + Cob(II)yrinate diamide in the cytosol. cobaltochelatase (EC 6.6.1.2), no gene assigned.
- ADP + H+ + Adenosyl cobinamide phosphate -> ATP + Adenosyl cobinamide in the cytosol. Adenosyl cobinamide kinase (EC 2.7.1.156), no gene assigned.
- ADP + Phosphate + H+ + Adenosyl cobinamide -> ATP + 1-Aminopropan-2-ol + Adenosylcobyric acid in the cytosol. adenosylcobyric acid:(R)-1-aminopropan-2-ol ligase (ADP-forming) (EC 6.3.1.10), no gene assigned.
- ATP + (R)-1-Aminopropan-2-yl phosphate + Adenosylcobyric acid <-> ADP + Phosphate + 2 H+ + Adenosyl cobinamide phosphate in the cytosol. adenosylcobyric acid:(R)-1-aminopropan-2-yl phosphate ligase (EC 6.3.1.10), no gene assigned.
- GTP + H+ + Adenosyl cobinamide phosphate <-> PPi + Adenosylcobinamide-GDP in the cytosol. Adenosyl cobinamide phosphate guanyltransferase (EC 2.7.7.62), no gene assigned.
- GDP + H+ + Adenosyl cobinamide phosphate -> GTP + Adenosyl cobinamide in the cytosol. rxn04413 (EC 2.7.1.156), no gene assigned.